Folate Metabolism in an organism or community that the file does not name
Subsystem of MegaModel for ASV01125;seqs=10675;samples=14 from 1 members (ModelSEED/MicrobiomeNotebooks), a genome-scale metabolic model of an organism or community that the file does not name. It holds 11 reactions and 8 genes.
The model file names no subsystems; reactions are grouped by the subsystem or pathway that their identifiers have in BiGG, VMH, KEGG or MetaCyc, so a group may be only a fragment of its pathway.

1. alkaline phosphatase (Dihydroneopterin) (AKP1), EC 3.1.3.1
   7,8-dihydroneopterin 3-triphosphate(4-) + 3 Water -> Dihydroneopterin + 2 proton + 3 hydrogenphosphate  (cytosol)
   Genes: CKV72_RS02585
   MetaNetX MNXR603

2. Meso-diaminopimelate D-dehydrogenase (DAPMDH), EC 1.4.1.16
   meso-2,6-Diaminoheptanedioate + Water + Nicotinamide adenine dinucleotide phosphate <-> L-2-Amino-6-oxopimelate + proton + Nicotinamide adenine dinucleotide phosphate - reduced + Ammonium  (cytosol)
   Genes: CKV72_RS10825
   MetaNetX MNXR93769

3. Formiminotetrahydrofolate Cyclodeaminase (Ec 4.3.1.4) (FORTHFC), EC 3.2.1.18
   5-Formiminotetrahydrofolate + 2 proton <-> 5,10-Methenyltetrahydrofolate + Ammonium  (cytosol)
   Genes: CKV72_RS09550
   MetaNetX MNXR82885

4. Methenyltetrahydrofolate Cyclohydrolase (MTHFC), EC 3.5.4.9
   Water + 5,10-Methenyltetrahydrofolate <-> 10-Formyltetrahydrofolate + proton  (cytosol)
   Genes: CKV72_RS09555 or (CKV72_RS06515 and CKV72_RS06515)
   Rhea 23703; KEGG R01655; MetaNetX MNXR101748

5. Folylpolyglutamate Synthetase (10Fthf) (FPGS7), EC 6.3.2.17
   10-Formyltetrahydrofolate + ATP + 4 L-glutamate -> 10-formyltetrahydrofolate-[Glu](5) + ADP + 3 Water + proton + hydrogenphosphate  (cytosol)
   Genes: CKV72_RS09540 and CKV72_RS09540
   MetaNetX MNXR81305

6. Methylenetetrahydrofolate Dehydrogenase (NADP) (MTHFD), EC 1.5.1.5
   5,10-Methylenetetrahydrofolate + Nicotinamide adenine dinucleotide phosphate <-> 5,10-Methenyltetrahydrofolate + Nicotinamide adenine dinucleotide phosphate - reduced  (cytosol)
   Genes: CKV72_RS06515 and CKV72_RS06515
   Rhea 22815; KEGG R01220; MetaNetX MNXR101749

7. 5-Formethyltetrahydrofolate Cyclo-Ligase (FTHFCL), EC 6.3.3.2
   5-formyltetrahydrofolate(2-) + ATP -> ADP + 5,10-Methenyltetrahydrofolate + hydrogenphosphate  (cytosol)
   Genes: CKV72_RS03975
   Rhea 10491; KEGG R02301; MetaNetX MNXR99668

8. Glutamate formiminotransferase (EC 2.1.2.5) @ Glutamate formyltransferase (GLUFORT)
   5-Formiminotetrahydrofolate + L-glutamate <-> N-Formimidoyl-L-glutamate + proton + 5,6,7,8-Tetrahydrofolate  (cytosol)
   Genes: CKV72_RS09560
   MetaNetX MNXR32839

9. tetrahydrofolate NAD oxidoreductase (FOLR3), EC 1.5.1.3
   2 Nicotinamide adenine dinucleotide + 5,6,7,8-Tetrahydrofolate <-> Folate + proton + 2 Nicotinamide adenine dinucleotide - reduced  (cytosol)
   MetaNetX MNXR14706

10. TetrahydrofolateL-glutamate gamma-ligase (ADP-forming) (FPGS_tm), EC 6.3.2.17
   ATP + L-glutamate + 5,6,7,8-Tetrahydrofolate -> Tetrahydrofolyl-[Glu](2) + ADP + proton + hydrogenphosphate  (cytosol)
   Genes: CKV72_RS09540 and CKV72_RS09540
   MetaNetX MNXR82872

11. Formate-Tetrahydrofolate Ligase (FTHFL), EC 6.3.2.17
   ATP + Formate + 5,6,7,8-Tetrahydrofolate -> 10-Formyltetrahydrofolate + ADP + hydrogenphosphate  (cytosol)
   Genes: CKV72_RS09555
   MetaNetX MNXR2319

Genes: CKV72_RS02585, CKV72_RS10825, CKV72_RS09550, CKV72_RS09540, CKV72_RS03975, CKV72_RS09555, CKV72_RS09560, CKV72_RS06515